One subsystem of Results_151006_Aerobic_0.25_iMM904_NADcorrected_1127_FTHFLm_g_m_n_c (tlawrence3/Tasmanian-Devil), a genome-scale metabolic model of Saccharomyces cerevisiae S288C: 5 reactions and 5 genes.
The model file names no subsystems; reactions are grouped by the subsystem or pathway that their identifiers have in BiGG, VMH, KEGG or MetaCyc, so a group may be only a fragment of its pathway.

- O_Acetylcarnitine + Coenzyme_A <=> Acetyl_CoA + L_Carnitine in the mitochondrion. Carnitine O aceyltransferase  mitochondrial (EC 2.3.1.7), encoded by CAT2 [YML042W].
- Acetyl_CoA + 3 Malonyl_CoA => 3 CO2 + 4 Coenzyme_A + octanoate n C80 in the cytosol. Fatty acid synthase  n C80   lumped reaction (EC 2.3.1.85), encoded by ACB1 [YGR037C] and ACC1 [YNR016C] and (FAS1 [YKL182W] and FAS2 [YPL231W]).
- Malonyl_CoA + octanoate n C80 => CO2 + Coenzyme_A + Decanoate n C100 in the cytosol. Fatty acid synthase  n C100 (EC 2.3.1.85), encoded by ACB1 [YGR037C] and ACC1 [YNR016C] and (FAS1 [YKL182W] and FAS2 [YPL231W]).
- Decanoate n C100 + Malonyl_CoA => CO2 + Coenzyme_A + Dodecanoate n C120 in the cytosol. Fatty acid synthase  n C120 (EC 2.3.1.85), encoded by ACB1 [YGR037C] and ACC1 [YNR016C] and (FAS1 [YKL182W] and FAS2 [YPL231W]).
- Dodecanoate n C120 + Malonyl_CoA => CO2 + Coenzyme_A + tetradecanoate n C140 in the cytosol. Fatty acid synthase  n C140 (EC 2.3.1.85), encoded by ACB1 [YGR037C] and ACC1 [YNR016C] and (FAS1 [YKL182W] and FAS2 [YPL231W]).

Subsystem: Fatty Acid Metabolism